A KEGG organism pathway
Organism: Chryseobacterium sp. IHB B 17019 (Prokaryotes > Bacteria > Bacteroidota > Chryseobacterium)
The steps and any description are KEGG's general ones. This genome's genes are matched to them by orthology.

Reactions
- Decaprenol phosphate + UDP-N-acetyl-D-glucosamine => GlcNAc-pyrophosphoryldecaprenol. UDP-N-acetyl-D-glucosamine + Decaprenol phosphate <=> UMP + GlcNAc-pyrophosphoryldecaprenol (R12075, EC 2.7.8.35). Catalysed by UDP-GlcNAc:undecaprenyl-phosphate/decaprenyl-phosphate GlcNAc-1-phosphate transferase: ATE47_18645.
- GlcNAc-pyrophosphoryldecaprenol + dTDP-L-rhamnose => Rhamnosyl-N-acetyl-glucosaminyl-decaprenyl diphosphate. dTDP-L-rhamnose + GlcNAc-pyrophosphoryldecaprenol <=> dTDP + Rhamnosyl-N-acetyl-glucosaminyl-decaprenyl diphosphate (R12077, EC 2.4.1.289). Catalysed by N-acetylglucosaminyl-diphospho-decaprenol L-rhamnosyltransferase: ATE47_15530.

The pathway described above: Arabinogalactan biosynthesis - Mycobacterium - Chryseobacterium sp. IHB B 17019
KEGG pathway cih00572
Class: Metabolism > Glycan biosynthesis and metabolism
